# Sulfur relay system - Geobacter sp. 60473
KEGG pathway gec04122
Organism: Geobacter sp. 60473 (Prokaryotes > Bacteria > Thermodesulfobacteriota > Geobacter)
Projected from a reference pathway through KEGG orthologs, so not all of it need apply to this organism.
Only part of this genome's gene assignments is listed here.
Class: Genetic Information Processing > Folding, sorting and degradation

## Genes
mnmA (GEO60473_04010): tRNA-uridine 2-sulfurtransferase [K00566; EC 2.8.1.13]
thiS (GEO60473_00460): sulfur carrier protein [K03154]
moaC (GEO60473_02170): cyclic pyranopterin monophosphate synthase [K03637; EC 4.6.1.17]
moaA_1 (GEO60473_02270): GTP 3',8-cyclase [K03639; EC 4.1.99.22]
moaA_2 (GEO60473_25590): GTP 3',8-cyclase [K03639; EC 4.1.99.22]
